SRR9220358.asm1 (Gibbons-Lab/2021_microbiome_course_data): Glycerolipid metabolism
Organism: an organism or community that the file does not name
3 reactions and 12 genes.
The model file names no subsystems; reactions are grouped by the subsystem or pathway that their identifiers have in BiGG, VMH, KEGG or MetaCyc, so a group may be only a fragment of its pathway.

- D-Glyceraldehyde + H+ + NADPH ⇌ Glycerol + NADP+ in the cytosol. Alcohol dehydrogenase  glycerol  NADP (EC 1.1.1.2, 1.1.1.21, 1.1.1.372, 1.1.1.72), encoded by k141_28_51 or k141_69_160 or k141_69_84 or k141_76_253 or k141_79_272 or k141_94_10.
- ATP + Dihydroxyacetone → ADP + Dihydroxyacetone phosphate + H+ in the cytosol. Dihydroxyacetone kinase (EC 2.7.1.29), encoded by k141_70_128 or k141_76_329.
- D-Glyceraldehyde + H2O + NAD+ → (R)-Glycerate + 2 H+ + NADH in the cytosol. D-Glyceraldehyde dehydrogenase (EC 1.2.1.3), encoded by k141_28_49 or k141_69_172 or k141_76_58 or k141_79_247.

Genes: k141_28_51, k141_69_160, k141_69_84, k141_76_253, k141_79_272, k141_94_10, k141_70_128, k141_76_329, k141_28_49, k141_69_172, k141_76_58, k141_79_247